purine ribonucleosides degradation in an organism or community that the file does not name
Subsystem of L_lactis_310 (DriesClose/Validation-PaRMMoSaHN), a genome-scale metabolic model of an organism or community that the file does not name. It holds 16 reactions and 4 genes.

1. Adenosine aminohydrolase, EC 3.5.4.4
   H2O + H+ + Adenosine → NH3 + Inosine  (cytosol)
   Genes: MAHDIM_02080

2. inosine:phosphate alpha-D-ribosyltransferase, EC 2.4.2.1
   Phosphate + Inosine ⇌ Ribose 1-phosphate + HYXN  (cytosol)
   Genes: MAHDIM_05750

3. Deoxyinosine:orthophosphate ribosyltransferase, EC 2.4.2.2, 2.4.2.4
   Phosphate + Deoxyinosine ⇌ HYXN + deoxyribose-1-phosphate  (cytosol)
   Genes: MAHDIM_05750 or MAHDIM_07850

4. Deoxyguanosine:orthophosphate ribosyltransferase, EC 2.4.2.2, 2.4.2.4
   Phosphate + Deoxyguanosine ⇌ Guanine + deoxyribose-1-phosphate  (cytosol)
   Genes: MAHDIM_05750 or MAHDIM_07850

5. guanosine:phosphate alpha-D-ribosyltransferase, EC 2.4.2.1
   Phosphate + Guanosine ⇌ Ribose 1-phosphate + Guanine  (cytosol)
   Genes: MAHDIM_05750

6. D-Ribose 1,5-phosphomutase, EC 5.4.2.7, 2.7.5.6
   Ribose 1-phosphate ⇌ ribose-5-phosphate  (cytosol)
   Genes: MAHDIM_05740

7. Adenosine:phosphate alpha-D-ribosyltransferase, EC 2.4.2.1
   Phosphate + Adenosine ⇌ Adenine + Ribose 1-phosphate  (cytosol)
   Genes: MAHDIM_05750

8. Deoxyadenosine:orthophosphate ribosyltransferase, EC 2.4.2.1
   Phosphate + Deoxyadenosine ⇌ Adenine + deoxyribose-1-phosphate  (cytosol)
   Genes: MAHDIM_05750

9. deoxyuridine:orthophosphate 2-deoxy-D-ribosyltransferase, EC 2.4.2.2, 2.4.2.4
   Phosphate + Deoxyuridine ⇌ Uracil + deoxyribose-1-phosphate  (cytosol)
   Genes: MAHDIM_05750 or MAHDIM_07850

10. 2-Deoxy-D-ribose 1-phosphate 1,5-phosphomutase, EC 5.4.2.7, 2.7.5.6
   deoxyribose-1-phosphate ⇌ deoxyribose-5-phosphate  (cytosol)
   Genes: MAHDIM_05740

11. purine-nucleoside:phosphate ribosyltransferase, EC 2.4.2.1
   Phosphate + Nebularine ⇌ Ribose 1-phosphate + Purine  (cytosol)
   Genes: MAHDIM_05750

12. D-Ribose 1,5-phosphomutase, EC 5.4.2.7, 2.7.5.6
   Ribose 1-phosphate ⇌ alpha-D-Ribose 5-phosphate  (cytosol)
   Genes: MAHDIM_05740

13. N-Ribosylnicotinamide:orthophosphate ribosyltransferase, EC 2.4.2.1
   Phosphate + N-Ribosylnicotinamide → H+ + Ribose 1-phosphate + Nicotinamide  (cytosol)
   Genes: MAHDIM_05750

14. Nicotinate D-ribonucleoside:orthophosphate ribosyltransferase, EC 2.4.2.1
   Phosphate + Nicotinate D-ribonucleoside → H+ + Ribose 1-phosphate + Niacin  (cytosol)
   Genes: MAHDIM_05750

15. Xanthosine:orthophosphate ribosyltransferase, EC 2.4.2.1
   Phosphate + Xanthosine → Ribose 1-phosphate + XAN  (cytosol)
   Genes: MAHDIM_05750

16. Deoxyadenosine aminohydrolase, EC 3.5.4.4
   H2O + H+ + Deoxyadenosine → NH3 + Deoxyinosine  (cytosol)
   Genes: MAHDIM_02080

Genes: MAHDIM_05740, MAHDIM_02080, MAHDIM_05750, MAHDIM_07850